One subsystem of Model Exported from COBRA Toolbox (emilpaulitz/PCM), a genome-scale metabolic model of Arabidopsis thaliana: 5 reactions and 6 genes.

1. Phosphoglucomutase, EC 5.4.2.2
   beta-D-glucose 6-phosphate <=> Glucose 1-phosphate  (chloroplast)
   Genes: LOC110908878 or lcl_NC_035436.2_prot_XP_022009565.1_2359 or lcl_NC_035448.2_prot_XP_035840972.1_4807 or lcl_NC_035449.2_prot_XP_022025756.1_4301
   KEGG R08639; MetaNetX MNXR145962

2. alpha-D-glucose 1,6-phosphomutase, EC 5.4.2.2
   2 H+, proton + Glucose 1-phosphate <=> D-Glucose 6-phosphate  (chloroplast)
   Genes: LOC110908878 or lcl_NC_035436.2_prot_XP_022009565.1_2359
   KEGG R08639; MetaNetX MNXR145962

3. UDP-glucose:alpha-D-galactose-1-phosphate uridylyltransferase, EC 2.7.7.12
   UDP-Glucose + alpha-D-Galactose 1-phosphate <=> UDP-alpha-D-galactose + 2 H+, proton + Glucose 1-phosphate  (chloroplast)
   Rhea 13989, 13990; KEGG R00955; MetaNetX MNXR152269
   Note: Evidence and GPR from Uniprot or BRENDA

4. UDPG epimerase, EC 5.1.3.2
   UDP-Glucose <=> UDP-alpha-D-galactose  (chloroplast)
   Rhea 22168, 22169; KEGG R00291; MetaNetX MNXR152254

5. ATP:alpha-D-galactose 1-phosphotransferase, EC 2.7.1.6
   Adenosine 5-triphosphate + H+, proton + alpha-D-Galactose <=> Adenosine 5-diphosphate + alpha-D-Galactose 1-phosphate  (chloroplast)
   Genes: Potri.008G102800 or Potri.010G148100
   Rhea 13553, 13554; KEGG R01092; MetaNetX MNXR198785
   Note: Evidence and GPR from Uniprot or BRENDA

Subsystem: MetaCyc:D-galactose degradation I (Leloir pathway)